A KEGG organism pathway
Organism: Burkholderia cenocepacia DWS 37E-2 (Prokaryotes > Bacteria > Betaproteobacteria > Burkholderia)
Genes are placed on KEGG's reference pathway by orthology. The organism may not use every step.

## Reaction sequence 1
1. Uracil <=> 5,6-Dihydrouracil. 5,6-Dihydrouracil + NAD+ <=> Uracil + NADH + H+ (R00977, EC 1.3.1.1). Catalysed by dihydropyrimidine dehydrogenase (NAD+) subunit PreT: DM40_5428; dihydropyrimidine dehydrogenase (NAD+) subunit PreA: DM40_5427.
2. 5,6-Dihydrouracil <=> 3-Ureidopropionate. 5,6-Dihydrouracil + H2O <=> 3-Ureidopropionate (R02269, EC 3.5.2.2). Catalysed by dihydropyrimidinase: hydA (DM40_5425).
3. 3-Ureidopropionate => beta-Alanine. 3-Ureidopropionate + H2O <=> beta-Alanine + CO2 + Ammonia (R00905, EC 3.5.1.6). Catalysed by beta-ureidopropionase / N-carbamoyl-L-amino-acid hydrolase: DM40_1907, DM40_5429, DM40_4140.
4. New starting compound: Thymine <=> (R)-5,6-Dihydrothymine. (R)-5,6-Dihydrothymine + NAD+ <=> Thymine + NADH + H+ (R11026, EC 1.3.1.1). Catalysed by dihydropyrimidine dehydrogenase (NAD+) subunit PreT: DM40_5428; dihydropyrimidine dehydrogenase (NAD+) subunit PreA: DM40_5427.
5. (R)-5,6-Dihydrothymine <=> (R)-3-Ureidoisobutyrate. (R)-5,6-Dihydrothymine + H2O <=> (R)-3-Ureidoisobutyrate (R03055, EC 3.5.2.2). Catalysed by dihydropyrimidinase: hydA.
6. (R)-3-Ureidoisobutyrate => (R)-3-Amino-2-methylpropanoate. (R)-3-Ureidoisobutyrate + H2O <=> (R)-3-Amino-2-methylpropanoate + CO2 + Ammonia (R04666, EC 3.5.1.6). Catalysed by beta-ureidopropionase / N-carbamoyl-L-amino-acid hydrolase: DM40_1907, DM40_5429, DM40_4140.

## Reaction sequence 2
1. UDP => dUDP. dUDP + Thioredoxin disulfide + H2O <=> Thioredoxin + UDP (R02018, EC 1.17.4.1). Catalysed by ribonucleoside-diphosphate reductase alpha chain: DM40_1301; ribonucleoside-diphosphate reductase beta chain: DM40_1302.
2. dUDP <=> dUTP. ATP + dUDP <=> ADP + dUTP (R02331, EC 2.7.4.6). Catalysed by nucleoside-diphosphate kinase: DM40_2413.
3. dUTP => dUMP. dUTP + H2O <=> dUMP + Diphosphate (R02100, EC 3.6.1.23). Catalysed by dUTP diphosphatase: dut (DM40_151).
4. dUMP => dTMP. dUMP + 5,10-Methylenetetrahydrofolate <=> Dihydrofolate + dTMP (R02101, EC 2.1.1.45). Catalysed by thymidylate synthase: thyA (DM40_1746).
5. dTMP => dTDP. ATP + dTMP <=> ADP + dTDP (R02094, EC 2.7.4.9). Catalysed by dTMP kinase: tmk (DM40_2489).
6. dTDP <=> dTTP. ATP + dTDP <=> ADP + dTTP (R02093, EC 2.7.4.6). Catalysed by nucleoside-diphosphate kinase: DM40_2413.

## Reaction sequence 3
1. UMP <=> UDP. ATP + UMP <=> ADP + UDP (R00158, EC 2.7.4.22). Catalysed by uridylate kinase: pyrH (DM40_2654).
2. UDP <=> UTP. ATP + UDP <=> ADP + UTP (R00156, EC 2.7.4.6). Catalysed by nucleoside-diphosphate kinase: DM40_2413.
3. UTP => CTP. ATP + UTP + Ammonia <=> ADP + Orthophosphate + CTP (R00571, EC 6.3.4.2). Catalysed by CTP synthase: pyrG (DM40_2749). Alternatively: ATP + UTP + L-Glutamine + H2O <=> ADP + Orthophosphate + CTP + L-Glutamate (R00573, EC 6.3.4.2). Catalysed by CTP synthase: pyrG.
4. CTP <=> CDP. ATP + CDP <=> ADP + CTP (R00570, EC 2.7.4.6). Catalysed by nucleoside-diphosphate kinase: DM40_2413.

## Reaction sequence 4
1. ADP => dADP. dADP + Thioredoxin disulfide + H2O <=> Thioredoxin + ADP (R02017, EC 1.17.4.1). Catalysed by ribonucleoside-diphosphate reductase alpha chain: DM40_1301; ribonucleoside-diphosphate reductase beta chain: DM40_1302.
2. dADP => dATP. ATP + dADP <=> ADP + dATP (R01137, EC 2.7.4.6). Catalysed by nucleoside-diphosphate kinase: DM40_2413.
3. New starting compound: GDP => dGDP. dGDP + Thioredoxin disulfide + H2O <=> GDP + Thioredoxin (R02019, EC 1.17.4.1). Catalysed by ribonucleoside-diphosphate reductase alpha chain: DM40_1301; ribonucleoside-diphosphate reductase beta chain: DM40_1302.
4. dGDP => dGTP. ATP + dGDP <=> ADP + dGTP (R01857, EC 2.7.4.6). Catalysed by nucleoside-diphosphate kinase: DM40_2413.
5. New starting compound: CDP => dCDP. dCDP + Thioredoxin disulfide + H2O <=> Thioredoxin + CDP (R02024, EC 1.17.4.1). Catalysed by ribonucleoside-diphosphate reductase alpha chain: DM40_1301; ribonucleoside-diphosphate reductase beta chain: DM40_1302.
6. dCDP <=> dCTP. ATP + dCDP <=> ADP + dCTP (R02326, EC 2.7.4.6). Catalysed by nucleoside-diphosphate kinase: DM40_2413.
7. New starting compound: UDP => dUDP. Reaction R02018 (DM40_1301, DM40_1302), as in step 1 of reaction sequence 2.
8. dUDP <=> dUTP. Reaction R02331 (DM40_2413), as in step 2 of reaction sequence 2.

## Reaction sequence 5
1. L-Glutamine => Carbamoyl phosphate. 2 ATP + L-Glutamine + HCO3- + H2O <=> 2 ADP + Orthophosphate + L-Glutamate + Carbamoyl phosphate (R00575, EC 6.3.5.5). Catalysed by carbamoyl-phosphate synthase large subunit: carB (DM40_1945); carbamoyl-phosphate synthase small subunit: carA (DM40_1943).
2. Carbamoyl phosphate => N-Carbamoyl-L-aspartate. Carbamoyl phosphate + L-Aspartate <=> Orthophosphate + N-Carbamoyl-L-aspartate (R01397, EC 2.1.3.2). Catalysed by aspartate carbamoyltransferase catalytic subunit: pyrB (DM40_1533), pyrB (DM40_4758).
3. N-Carbamoyl-L-aspartate <=> (S)-Dihydroorotate. (S)-Dihydroorotate + H2O <=> N-Carbamoyl-L-aspartate (R01993, EC 3.5.2.3). Catalysed by dihydroorotase: pyrC (DM40_1373), pyrC (DM40_1534).
4. (S)-Dihydroorotate <=> Orotate. (S)-Dihydroorotate + Quinone <=> Orotate + Hydroquinone (R01868, EC 1.3.5.2). Catalysed by dihydroorotate dehydrogenase: pyrD (DM40_2183).
5. Orotate + 5-Phospho-alpha-D-ribose 1-diphosphate <=> Orotidine 5'-phosphate. Orotidine 5'-phosphate + Diphosphate <=> Orotate + 5-Phospho-alpha-D-ribose 1-diphosphate (R01870, EC 2.4.2.10). Catalysed by orotate phosphoribosyltransferase: pyrE (DM40_1029).
6. Orotidine 5'-phosphate => UMP. Orotidine 5'-phosphate <=> UMP + CO2 (R00965, EC 4.1.1.23). Catalysed by orotidine-5'-phosphate decarboxylase: pyrF (DM40_1330).

## Further reactions
- 3-Oxopropanoate => 3-Hydroxypropanoate. 3-Hydroxypropanoate + NADP+ <=> 3-Oxopropanoate + NADPH + H+ (R09289, EC 1.1.1.-). Catalysed by 3-hydroxypropanoate dehydrogenase: DM40_4688; 3-hydroxy acid dehydrogenase / malonic semialdehyde reductase: ydfG (DM40_1468).
- Uracil => UMP. UMP + Diphosphate <=> Uracil + 5-Phospho-alpha-D-ribose 1-diphosphate (R00966, EC 2.4.2.9). Catalysed by uracil phosphoribosyltransferase: upp (DM40_2944); pyrimidine operon attenuation protein / uracil phosphoribosyltransferase: DM40_1532.
- UMP => Uridine. UMP + H2O <=> Uridine + Orthophosphate (R00963, EC 3.1.3.5). Catalysed by 5'/3'-nucleotidase: surE (DM40_3527), surE (DM40_2421).
- Uridine <=> Uracil. Uridine + Orthophosphate <=> Uracil + alpha-D-Ribose 1-phosphate (R01876, EC 2.4.2.2). Catalysed by purine/pyrimidine-nucleoside phosphorylase: DM40_4552.
- dUMP => dUDP. ATP + dUMP <=> ADP + dUDP (R02098, EC 2.7.4.9). Catalysed by dTMP kinase: tmk.
- dUMP => Deoxyuridine. dUMP + H2O <=> Deoxyuridine + Orthophosphate (R02102, EC 3.1.3.5). Catalysed by 5'/3'-nucleotidase: surE.
- dTMP => Thymidine. dTMP + H2O <=> Thymidine + Orthophosphate (R01569, EC 3.1.3.5). Catalysed by 5'/3'-nucleotidase: surE.
- Thymidine <=> Thymine + 2-Deoxy-D-ribose 1-phosphate. Thymidine + Orthophosphate <=> Thymine + 2-Deoxy-D-ribose 1-phosphate (R01570, EC 2.4.2.2). Catalysed by purine/pyrimidine-nucleoside phosphorylase: DM40_4552.
- dTTP => dTMP. dTTP + H2O <=> dTMP + Diphosphate (R11323, EC 3.6.1.-). Catalysed by nucleoside triphosphate pyrophosphatase: maf (DM40_2952).
- UTP => UMP. UTP + H2O <=> UMP + Diphosphate (R00662, EC 3.6.1.-). Catalysed by nucleoside triphosphate pyrophosphatase: maf.
- CTP => CMP. CTP + H2O <=> CMP + Diphosphate (R00515, EC 3.6.1.-). Catalysed by nucleoside triphosphate pyrophosphatase: maf.
- Cytosine => Uracil. Cytosine + H2O <=> Uracil + Ammonia (R00974, EC 3.5.4.1). Catalysed by cytosine/creatinine deaminase: DM40_4335.
- Cytosine <=> Cytidine. Cytidine + Orthophosphate <=> Cytosine + alpha-D-Ribose 1-phosphate (R02296, EC 2.4.2.2). Catalysed by purine/pyrimidine-nucleoside phosphorylase: DM40_4552.
- CMP => Cytidine. CMP + H2O <=> Cytidine + Orthophosphate (R00511, EC 3.1.3.5). Catalysed by 5'/3'-nucleotidase: surE.
- CMP <=> CDP. ATP + CMP <=> ADP + CDP (R00512, EC 2.7.4.25). Catalysed by CMP/dCMP kinase: cmk (DM40_1707).
- dCMP => Deoxycytidine. dCMP + H2O <=> Deoxycytidine + Orthophosphate (R01664, EC 3.1.3.5). Catalysed by 5'/3'-nucleotidase: surE.
- dCMP <=> dCDP. ATP + dCMP <=> ADP + dCDP (R01665, EC 2.7.4.25). Catalysed by CMP/dCMP kinase: cmk.
- 2'-Deoxy-5-hydroxymethylcytidine-5'-diphosphate => 2'-Deoxy-5-hydroxymethylcytidine-5'-triphosphate. 2'-Deoxy-5-hydroxymethylcytidine-5'-diphosphate + ATP <=> 2'-Deoxy-5-hydroxymethylcytidine-5'-triphosphate + ADP (R00139, EC 2.7.4.6). Catalysed by nucleoside-diphosphate kinase: DM40_2413.
- dCTP => dUTP. dCTP + H2O <=> dUTP + Ammonia (R02325, EC 3.5.4.13). Catalysed by dCTP deaminase: dcd (DM40_69).
- 5-Methylcytosine => Thymine. 5-Methylcytosine + H2O <=> Thymine + Ammonia (R01411, EC 3.5.4.1). Catalysed by cytosine/creatinine deaminase: DM40_4335.
- 2',3'-Cyclic UMP => 3'-UMP. 2',3'-Cyclic UMP + H2O <=> 3'-UMP (R03538, EC 3.1.4.16). Catalysed by 2',3'-cyclic-nucleotide 2'-phosphodiesterase / 3'-nucleotidase: cpdB (DM40_501).
- 3'-UMP => Uridine. 3'-UMP + H2O <=> Uridine + Orthophosphate (R01877, EC 3.1.3.6). Catalysed by 2',3'-cyclic-nucleotide 2'-phosphodiesterase / 3'-nucleotidase: cpdB; 5'/3'-nucleotidase: surE.
- 2',3'-Cyclic CMP => 3'-CMP. 2',3'-Cyclic CMP + H2O <=> 3'-CMP (R03929, EC 3.1.4.16). Catalysed by 2',3'-cyclic-nucleotide 2'-phosphodiesterase / 3'-nucleotidase: cpdB.
- 3'-CMP => Cytidine. 3'-CMP + H2O <=> Cytidine + Orthophosphate (R02370, EC 3.1.3.6). Catalysed by 2',3'-cyclic-nucleotide 2'-phosphodiesterase / 3'-nucleotidase: cpdB; 5'/3'-nucleotidase: surE.

## Compounds on the reference map, across all species
UDP; DNA; RNA; CMP; CTP; L-Glutamine; UTP; Urea; beta-Alanine; UMP; Uracil; CDP; 5-Phospho-alpha-D-ribose 1-diphosphate; Carbamoyl phosphate; Thymine; Thymidine; 3-Oxopropanoate; dCMP; Orotate; Uridine; (S)-Dihydroorotate; dTDP; dTMP; dUMP; Cytosine; Malonate; 5,6-Dihydrouracil; N-Carbamoyl-L-aspartate; dCTP; dTTP; dUTP; Cytidine; Deoxyuridine; 2-Deoxy-D-ribose 1-phosphate; dCDP; Barbiturate; Deoxycytidine; 3',5'-Cyclic CMP; 3-Hydroxypropanoate; Orotidine 5'-phosphate; Pseudouridine 5'-phosphate; (R)-3-Amino-2-methylpropanoate; dUDP; 3'-UMP; Carbamate; Pseudouridine; Methylmalonate; 2',3'-Cyclic CMP; 2',3'-Cyclic UMP; 5-Methylcytosine; 3-Ureidopropionate; 5-Hydroxymethyldeoxycytidylate; 5-Methylbarbiturate; 3'-CMP; P1,P4-Bis(5'-uridyl) tetraphosphate; 2'-Deoxy-5-hydroxymethylcytidine-5'-diphosphate; 2'-Deoxy-5-hydroxymethylcytidine-5'-triphosphate; 3-Oxo-3-ureidopropanoate; (Z)-3-Ureidoacrylate peracid; (Z)-3-Peroxyaminoacrylate; Aminoacrylate; Ureidoacrylate; 3-Oxo-3-ureidoisobutyrate; (R)-5,6-Dihydrothymine; (R)-3-Ureidoisobutyrate; 3',5'-Cyclic UMP

Name of this pathway: Pyrimidine metabolism - Burkholderia cenocepacia DWS 37E-2
KEGG pathway bcew00240
Class: Metabolism > Nucleotide metabolism

## Modules complete in this genome
- Pyrimidine degradation, uracil => beta-alanine, thymine => 3-aminoisobutanoate (M00046)
- Pyrimidine ribonucleotide biosynthesis, UMP => UDP/UTP,CDP/CTP (M00052)
- Deoxyribonucleotide biosynthesis, ADP/GDP/CDP/UDP => dATP/dGTP/dCTP/dUTP (M00053)
- Pyrimidine deoxyribonucleotide biosynthesis, UDP => dTTP (M00938)

## Related pathways
- Pentose phosphate pathway; Arginine biosynthesis; Alanine, aspartate and glutamate metabolism; Valine, leucine and isoleucine degradation; beta-Alanine metabolism
